AGORA2 Escherichia coli DEC5C: Biotin metabolism
Organism: Escherichia coli DEC5C
19 reactions and 13 genes.

1. 8-amino-7-oxononanoate synthase, EC 2.3.1.47
   L-alanine + H+ + Pimeloyl-CoA <-> 8-Amino-7-oxononanoate + CO2 + CoA  (cytosol)
   MetaNetX MNXR733

2. adenosylmethionine-8-amino-7-oxononanoate transaminase, EC 2.6.1.62
   8-Amino-7-oxononanoate + S-Adenosyl-L-methionine <-> S-Adenosyl-4-methylthio-2-oxobutanoate + 7,8-Diaminononanoate  (cytosol)
   Genes: 868157.3.1165.peg
   MetaNetX MNXR700

3. dethiobiotin synthase, EC 6.3.3.3
   ATP + CO2 + 7,8-Diaminononanoate -> ADP + Dethiobiotin + 3 H+ + phosphate  (cytosol)
   Genes: 868157.3.1169.peg or 868157.3.2066.peg
   MetaNetX MNXR1455

4. Biotin synthase, EC 2.8.1.6
   S-Adenosyl-L-methionine + Dethiobiotin + Sulfur -> Biotin + 5-Deoxyadenosine + H+ + L-methionine  (cytosol)
   Genes: 868157.3.1166.peg
   MetaNetX MNXR81823

5. Biotin-amide amidohydrolase
   Biotin amide + H2O <-> Biotin + Ammonium  (cytosol)
   Genes: WP_001301638.1 or BC01_RS24660

6. Biotin sulfoxide reductase, EC 1.-.-.-
   d-biotin d-sulfoxide + H+ + NADH -> Biotin + H2O + NAD+  (cytosol)
   Genes: BC01_RS22135 or WP_000185340.1
   MetaNetX MNXR26767

7. Biotin sulfoxide reductase, EC 1.-.-.-
   d-biotin d-sulfoxide + H+ + NADPH -> Biotin + H2O + NADP+  (cytosol)
   Genes: BC01_RS22135 or WP_000185340.1
   MetaNetX MNXR26768

8. biotin-carboxyl-carrier-protein:carbon-dioxide ligase (ADP-forming)
   Holocarboxylase (biotin covalent bound to Lys residue of apoC) + ATP + Bicarbonate -> ADP + Carboxybiotin-carboxyl-carrier protein + H+ + phosphate  (cytosol)
   Genes: (BC01_RS24750 and BC01_RS20330 and BC01_RS20325 and unknown gene) or WP_000815562.1

9. Biotinidase (Biotin), EC 3.5.1.12
   Biocytin + H2O -> Biotin + L-lysine  (cytosol)
   Genes: BC01_RS24660 or WP_001301638.1
   MetaNetX MNXR96331

10. Malonyl-CoA methyltransferase BioC, EC 2.1.1.197
   S-Adenosyl-L-methionine + Malonyl-CoA -> S-Adenosyl-L-homocysteine + Malonyl-CoA methyl ester  (cytosol)

11. Malonyl-CoA condensation catalyzed by FabH
   H+ + Malonyl-[acyl-carrier protein] + Malonyl-CoA methyl ester -> 3-ketoglutaryl-ACP methyl ester + CO2 + CoA  (cytosol)

12. 3-ketoacyl-ACP-reductase (FabG)
   3-ketoglutaryl-ACP methyl ester + H+ + NADPH -> 3-hydroxyglutaryl-ACP methyl ester + NADP+  (cytosol)

13. 3-hydroxyacyl-ACP-dehydratase (FabZ)
   3-hydroxyglutaryl-ACP methyl ester -> Enoylglutaryl-ACP methyl ester + H2O  (cytosol)

14. Enoyl-ACP-reductase (FabI)
   Enoylglutaryl-ACP methyl ester + H+ + NADPH -> Glutaryl-ACP methyl ester + NADP+  (cytosol)

15. Glutaryl-ACP condensation catalyzed by FabB or FabF
   Glutaryl-ACP methyl ester + H+ + Malonyl-[acyl-carrier protein] -> 3-ketopimeloyl-ACP methyl ester + acyl carrier protein + CO2  (cytosol)

16. 3-ketoacyl-ACP-reductase (FabG)
   3-ketopimeloyl-ACP methyl ester + H+ + NADPH -> 3-hydroxypimeloyl-ACP methyl ester + NADP+  (cytosol)

17. 3-hydroxyacyl-ACP-dehydratase (FabZ)
   3-hydroxypimeloyl-ACP methyl ester -> Enoylpimeloyl-ACP methyl ester + H2O  (cytosol)

18. Enoyl-ACP-reductase (FabI)
   Enoylpimeloyl-ACP methyl ester + H+ + NADPH -> NADP+ + Pimeloyl-ACP methyl ester  (cytosol)

19. Cleavage of ester from pimeloyl-ACP methyl ester (BioH), EC 3.1.1.85
   H2O + Pimeloyl-ACP methyl ester -> H+ + methanol + Pimeloyl-ACP  (cytosol)
   Genes: 868157.3.4156_4.peg